One subsystem of EMBL GEMs Megasphaera elsdenii 14 14, a genome-scale metabolic model of Megasphaera elsdenii 14 14: 15 reactions and 9 genes.
The model file names no subsystems; reactions are grouped by the subsystem or pathway that their identifiers have in BiGG, VMH, KEGG or MetaCyc, so a group may be only a fragment of its pathway.

reaction | equation | compartment | EC | gene rule | PMID
Homoserine O trans acetylase | Acetyl-CoA + L-Homoserine ⇌ CoA + O Acetyl L homoserine | cytosol | 2.3.1.31 | WP_014017124.1 or WP_022498295.1 | -
O acetylhomoserine  thiol  lyase | Hydrogen sulfide + O Acetyl L homoserine → Acetate + H+ + L-Homocysteine | cytosol | 2.5.1.49 | WP_014017124.1 or WP_022497323.1 | -
Adenosylhomocysteinase | S-Adenosyl-L-homocysteine + H2O ⇌ Adenosine + L-Homocysteine | cytosol | 3.3.1.1 | WP_014016682.1 | -
Homocysteine S-methyltransferase | S-Adenosyl-L-methionine + L-Homocysteine → S-Adenosyl-L-homocysteine + H+ + L-Methionine | cytosol | 2.1.1.10 | WP_054336868.1 | -
Methionine adenosyltransferase | ATP + H2O + L-Methionine → S-Adenosyl-L-methionine + Phosphate + Diphosphate | cytosol | 2.5.1.6 | WP_014016709.1 | -
Methionine g lyase | H2O + L-Methionine → 2-Oxobutanoate + Ammonium + Methanethiol | cytosol | 4.4.1.11 | WP_022497323.1 | -
Methionine synthase | 5-Methyltetrahydrofolate + L-Homocysteine → H+ + L-Methionine + 5,6,7,8-Tetrahydrofolate | cytosol | 2.1.1.13 | WP_081009452.1 | -
Metb1 | L-Cysteine + O Acetyl L homoserine → Acetate + L-Cystathionine + H+ | cytosol | 2.5.1.48 | WP_022497323.1 | -
Cystathionine g lyase | L-Cystathionine + H2O → 2-Oxobutanoate + L-Cysteine + Ammonium | cytosol | 4.4.1.1 | WP_022497323.1 | -
O-succinylhomoserine lyase (L-cysteine) | L-Cysteine + O-Succinyl-L-homoserine → L-Cystathionine + H+ + Succinate | cytosol | 2.5.1.48 | WP_022497323.1 | -
Cystathionine b-lyase | L-Cystathionine + H2O → L-Homocysteine + Ammonium + Pyruvate | cytosol | 4.4.1.8 | WP_054336691.1 or WP_054336878.1 | -
Homoserine O-succinyltransferase | L-Homoserine + Succinyl-CoA → CoA + O-Succinyl-L-homoserine | cytosol | 2.3.1.46 | WP_022498295.1 | -
O succinylhomoserine lyase  H2S | Hydrogen sulfide + O-Succinyl-L-homoserine → L-Homocysteine + Succinate | cytosol | 2.5.1.-, 2.5.1.48 | WP_054336691.1 | -
O-succinylhomoserine lyase (H2S) | Hydrogen sulfide + O-Succinyl-L-homoserine → H+ + L-Homocysteine + Succinate | cytosol | 2.5.1.48 | WP_014017124.1 or WP_022497323.1 | -
O succinylhomoserine lyase  elimination   reversible | H2O + O-Succinyl-L-homoserine → 2-Oxobutanoate + H+ + Ammonium + Succinate | cytosol | 4.2.99.9 | WP_022497323.1 or WP_054336691.1 | -

Genes: WP_014016682.1, WP_014017124.1, WP_022497323.1, WP_054336691.1, WP_054336878.1, WP_054336868.1, WP_022498295.1, WP_014016709.1, WP_081009452.1

Subsystem: Methionine Metabolism